Lactobacillus crispatus MV-1A-US (Tjmoutinho/Lactobacillus): Fatty acid elongation
Organism: Lactobacillus crispatus
6 reactions and 1 gene.
The model file names no subsystems; reactions are grouped by the subsystem or pathway that their identifiers have in BiGG, VMH, KEGG or MetaCyc, so a group may be only a fragment of its pathway.

1. Hexanoyl-CoA:acetyl-CoA C-acyltransferase (rxn03248_c), EC 2.3.1.16
   Acetyl-CoA + Hexanoyl-CoA <=> CoA + 3-Oxooctanoyl-CoA  (cytosol)
   Genes: 575596_._3_._peg_._219

2. Octanoyl-CoA:acetyl-CoA C-acyltransferase (rxn02680_c), EC 2.3.1.16
   Acetyl-CoA + Octanoyl-CoA <=> CoA + 3-Oxodecanoyl-CoA  (cytosol)
   Genes: 575596_._3_._peg_._219

3. myristoyl-CoA:acetylCoA C-myristoyltransferase (rxn02804_c), EC 2.3.1.155, 2.3.1.16
   Acetyl-CoA + Myristoyl-CoA <=> CoA + 3-Oxopalmitoyl-CoA  (cytosol)
   Genes: 575596_._3_._peg_._219

4. Decanoyl-CoA:acetyl-CoA C-acyltransferase (rxn03243_c), EC 2.3.1.16
   Acetyl-CoA + Decanoyl-CoA <=> CoA + 3-Oxododecanoyl-CoA  (cytosol)
   Genes: 575596_._3_._peg_._219

5. butanoyl-CoA:acetyl-CoA C-butanoyltransferase (rxn00874_c), EC 2.3.1.16, 2.3.1.9
   Acetyl-CoA + Butyryl-CoA <=> CoA + 3-Oxohexanoyl-CoA  (cytosol)
   Genes: 575596_._3_._peg_._219 or 575596_._3_._peg_._219

6. Lauroyl-CoA:acetyl-CoA C-acyltransferase (rxn06510_c), EC 2.3.1.16
   Acetyl-CoA + Lauroyl-CoA <=> CoA + 3-Oxotetradecanoyl-CoA  (cytosol)
   Genes: 575596_._3_._peg_._219